One subsystem of Lactobacillus reuteri strain 111l (Tjmoutinho/Lactobacillus), a genome-scale metabolic model of Limosilactobacillus reuteri: 6 reactions and 2 genes.
The model file names no subsystems; reactions are grouped by the subsystem or pathway that their identifiers have in BiGG, VMH, KEGG or MetaCyc, so a group may be only a fragment of its pathway.

1. (2S,3S)-3-hydroxy-2-methylbutanoyl-CoA:NAD+ oxidoreductase, EC 1.1.1.178, 1.1.1.35
   NAD + 2-methyl-3-hydroxy-butyryl-CoA ⇌ NADH + H+ + 2-Methylacetoacetyl-CoA  (cytosol)
   Genes: 1598_._331_._peg_._2080 or 1598_._331_._peg_._2080

2. acetyl-CoA:propanoyl-CoA 2-C-acetyltransferase, EC 2.3.1.16, 2.3.1.9
   Acetyl-CoA + Propionyl-CoA ⇌ CoA + 2-Methylacetoacetyl-CoA  (cytosol)
   Genes: 1598_._331_._peg_._1146

3. (S)-3-Hydroxy-3-methylglutaryl-CoA hydro-lyase (trans-3-methylglutaconyl-CoA-forming), EC 4.2.1.18
   HMG-CoA → H2O + 3-Methylglutaconyl-CoA  (cytosol)

4. 3-Methylcrotonoyl-CoA:carbon-dioxide ligase (ADP-forming), EC 6.4.1.4
   ADP + Phosphate + H+ + 3-Methylglutaconyl-CoA → ATP + H2CO3 + Dimethylacryloyl-CoA  (cytosol)

5. (2S,3S)-3-Hydroxy-2-methylbutanoyl-CoA hydro-liase, EC 4.2.1.17
   2-methyl-3-hydroxy-butyryl-CoA → H2O + Tiglyl-CoA  (cytosol)

6. L-Isoleucine:2-oxoglutarate aminotransferase, EC 2.6.1.42
   2-Oxoglutarate + L-Isoleucine → L-Glutamate + 3MOP  (cytosol)

Genes: 1598_._331_._peg_._2080, 1598_._331_._peg_._1146

Subsystem: Valine, leucine and isoleucine degradation